Reactions with no subsystem in Saccharomyces cerevisiae S288C (part 1 of 10)
Subsystem of simmer_model (WalhoutLab/eFPA), a genome-scale metabolic model of Saccharomyces cerevisiae S288C. It holds 2259 reactions and 705 genes.

1. cstm_PPK
   ATP -> ADP + polyphosphate  (c 03)
   Genes: VTC3 [YPL019C] or VTC4 [YJL012C] or VTC2 [YFL004W]

2. r_4041
   polyphosphate + H2O -> phosphate + H+  (c 03)
   Genes: PPX1 [YHR201C] or PPN1 [YDR452W]

3. cstm_misc_ATPhy
   ATP + H2O -> ADP + phosphate + H+  (c 03)

4. r_0003
   (R,R)-2,3-butanediol + NAD <-> H+ + (R)-acetoin + NADH  (c 03)
   Genes: BDH1 [YAL060W]

5. r_0019
   H+ + NADPH + 2-dehydropantoate -> NADP(+) + (R)-pantoate  (c 03)
   Genes: PAN5 [YHR063C]

6. r_0843
   ATP + (R)-pantoate + beta-alanine -> H+ + AMP + diphosphate + (R)-pantothenate  (c 03)
   Genes: PAN6 [YIL145C]

7. r_0842
   ATP + (R)-pantothenate -> ADP + H+ + (R)-4'-phosphopantothenic acid  (c 03)
   Genes: CAB1 [YDR531W]

8. r_0905
   CTP + L-cysteine + (R)-4'-phosphopantothenic acid -> H+ + CMP + diphosphate + N-[(R)-4-phosphonopantothenoyl]-L-cysteine  (c 03)
   Genes: CAB2 [YIL083C]

9. r_0906
   H+ + N-[(R)-4-phosphonopantothenoyl]-L-cysteine -> CO2 + pantetheine 4'-phosphate  (c 03)
   Genes: CAB3 [YKL088W] or (CAB3 [YKL088W] and SIS2 [YKR072C]) or (CAB3 [YKL088W] and VHS3 [YOR054C]) or (CAB3 [YKL088W] and SIS2 [YKR072C] and VHS3 [YOR054C])

10. r_0841
   ATP + H+ + pantetheine 4'-phosphate -> diphosphate + 3'-dephospho-CoA  (c 03)
   Genes: CAB4 [YGR277C]

11. r_1736
   ATP + 3'-dephospho-CoA -> ADP + H+ + CoA  (c 03)

12. r_0173
   H2O + NADP(+) + acetaldehyde -> 2 H+ + NADPH + acetate  (c 03)
   Genes: ALD6 [YPL061W]

13. r_0112
   ATP + CoA + acetate -> acetyl-CoA + AMP + diphosphate  (c 03)
   Genes: ACS1 [YAL054C] or ACS2 [YLR153C]

14. r_0024
   H2O + 3-methyl-2-oxobutanoate + acetyl-CoA -> H+ + 2-isopropylmalate + CoA  (c 03)
   Genes: LEU9 [YOR108W] or LEU4 [YNL104C]

15. r_0023
   H2O + 2-isopropylmaleic acid <-> 2-isopropylmalate  (c 03)
   Genes: LEU1 [YGL009C]

16. r_0103
   2 acetyl-CoA -> CoA + acetoacetyl-CoA  (c 03)
   Genes: ERG10 [YPL028W]

17. r_0559
   H2O + acetyl-CoA + acetoacetyl-CoA -> H+ + CoA + 3-hydroxy-3-methylglutaryl-CoA  (c 03)
   Genes: ERG13 [YML126C]

18. r_0558
   2 H+ + 2 NADPH + 3-hydroxy-3-methylglutaryl-CoA -> 2 NADP(+) + CoA + (R)-mevalonate  (c 03)
   Genes: HMG2 [YLR450W] or HMG1 [YML075C]

19. r_0735
   ATP + (R)-mevalonate -> ADP + H+ + (R)-5-phosphomevalonic acid  (c 03)
   Genes: ERG12 [YMR208W]

20. r_0904
   ATP + (R)-5-phosphomevalonic acid -> ADP + (R)-5-diphosphomevalonic acid  (c 03)
   Genes: ERG8 [YMR220W]

21. r_0739
   ATP + (R)-5-diphosphomevalonic acid -> ADP + phosphate + CO2 + isopentenyl diphosphate  (c 03)
   Genes: MVD1 [YNR043W]

22. r_0355
   isopentenyl diphosphate + prenyl diphosphate -> diphosphate + geranyl diphosphate  (c 03)
   Genes: ERG20 [YJL167W]

23. r_0462
   isopentenyl diphosphate + geranyl diphosphate -> diphosphate + farnesyl diphosphate  (c 03)
   Genes: ERG20 [YJL167W]

24. r_0373
   isopentenyl diphosphate + farnesyl diphosphate -> diphosphate + geranylgeranyl diphosphate  (c 03)
   Genes: BTS1 [YPL069C]

25. r_0461
   isopentenyl diphosphate + geranylgeranyl diphosphate -> diphosphate + pentaprenyl diphosphate  (c 03)

26. r_1012
   H+ + NADPH + 2 farnesyl diphosphate -> NADP(+) + 2 diphosphate + squalene  (c 03)
   Genes: ERG9 [YHR190W]

27. r_0177
   H2O + NADP(+) + indol-3-ylacetaldehyde -> 2 H+ + NADPH + indole-3-acetate  (c 03)
   Genes: ALD6 [YPL061W]

28. r_0234
   NADP(+) + zymosterol intermediate 1c -> H+ + NADPH + CO2 + zymosterol intermediate 2  (c 03)
   Genes: ERG26 [YGL001C]

29. r_0237
   H+ + NADPH + zymosterol intermediate 2 -> NADP(+) + zymosterol  (c 03)
   Genes: ERG27 [YLR100W]

30. r_0321
   NADP(+) + D-arabinose -> H+ + NADPH + D-arabinono-1,4-lactone  (c 03)
   Genes: ARA1 [YBR149W]

31. r_0319
   oxygen + D-arabinono-1,4-lactone <-> hydrogen peroxide + dehydro-D-arabinono-1,4-lactone  (c 03)
   Genes: ALO1 [YML086C]

32. r_0466
   NADP(+) + D-glucose 6-phosphate -> H+ + NADPH + 6-O-phosphono-D-glucono-1,5-lactone  (c 03)
   Genes: ZWF1 [YNL241C]

33. r_0091
   H2O + 6-O-phosphono-D-glucono-1,5-lactone -> H+ + 6-phospho-D-gluconate  (c 03)
   Genes: SOL4 [YGR248W] or SOL3 [YHR163W]

34. r_0889
   NADP(+) + 6-phospho-D-gluconate -> NADPH + CO2 + D-ribulose 5-phosphate  (c 03)
   Genes: GND2 [YGR256W] or GND1 [YHR183W]

35. r_0038
   D-ribulose 5-phosphate -> H+ + formate + 2-hydroxy-3-oxobutyl phosphate  (c 03)
   Genes: RIB3 [YDR487C]

36. r_0967
   2-hydroxy-3-oxobutyl phosphate + 5-amino-6-(D-ribitylamino)uracil -> 2 H2O + phosphate + 6,7-dimethyl-8-(1-D-ribityl)lumazine  (c 03)
   Genes: RIB4 [YOL143C]

37. r_0968
   2 6,7-dimethyl-8-(1-D-ribityl)lumazine -> riboflavin + 5-amino-6-(D-ribitylamino)uracil  (c 03)
   Genes: RIB5 [YBR256C]

38. r_0965
   ATP + riboflavin -> ADP + H+ + FMN  (c 03)
   Genes: FMN1 [YDR236C]

39. r_0440
   ATP + H+ + FMN -> diphosphate + FAD  (c 03)
   Genes: FAD1 [YDL045C]

40. r_0441
   H+ + NADH + FMN -> NAD + FMNH2  (c 03)
   Genes: LOT6 [YLR011W]

41. r_0442
   H+ + NADPH + FMN -> NADP(+) + FMNH2  (c 03)
   Genes: LOT6 [YLR011W]

42. r_0487
   NADP(+) + glycerol -> H+ + NADPH + glycerone  (c 03)
   Genes: GCY1 [YOR120W]

43. r_0354
   ATP + glycerone -> ADP + H+ + dihydroxyacetone phosphate  (c 03)
   Genes: DAK2 [YFL053W] or DAK1 [YML070W]

44. r_0322
   D-fructose 1-phosphate <-> D-glyceraldehyde + dihydroxyacetone phosphate  (c 03)
   Genes: FBA1 [YKL060C]

45. r_0164
   H+ + NADPH + D-glyceraldehyde -> NADP(+) + glycerol  (c 03)
   Genes: YPR1 [YDR368W] or GRE3 [YHR104W]

46. r_0488
   ATP + glycerol -> ADP + H+ + glycerol 3-phosphate  (c 03)
   Genes: GUT1 [YHL032C]

47. r_0489
   H2O + glycerol 3-phosphate -> phosphate + glycerol  (c 03)
   Genes: GPP2 [YER062C] or GPP1 [YIL053W]

48. r_0659
   NADP(+) + isocitrate -> NADPH + 2-oxoglutarate + CO2  (c 03)
   Genes: IDP2 [YLR174W]

49. r_0018
   2-oxoadipic acid + L-glutamate <-> 2-oxoglutarate + L-2-aminoadipate  (c 03)
   Genes: YER152C or ARO8 [YGL202W] or BNA3 [YJL060W]

50. r_0068
   2-oxoglutarate + gamma-aminobutyrate -> L-glutamate + succinic semialdehyde  (c 03)
   Genes: UGA1 [YGR019W]

51. r_0026
   4-methylthio-2-oxobutanoate + L-glutamate -> 2-oxoglutarate + L-methionine  (c 03)

52. r_0216
   2-oxoglutarate + L-aspartate <-> L-glutamate + oxaloacetate  (c 03)
   Genes: AAT2 [YLR027C]

53. r_0346
   ATP + L-glutamate + 7,8-dihydropteroate -> ADP + phosphate + H+ + dihydrofolic acid  (c 03)
   Genes: FOL3 [YMR113W]

54. r_0344
   H+ + NADPH + dihydrofolic acid -> NADP(+) + THF  (c 03)
   Genes: DFR1 [YOR236W]

55. r_0676
   NADP(+) + L-allothreonine <-> H+ + NADPH + L-2-amino-3-oxobutanoate  (c 03)
   Genes: ORA1 [YMR226C]

56. r_0500
   CoA + L-2-amino-3-oxobutanoate -> acetyl-CoA + L-glycine  (c 03)

57. r_0109
   ATP + acetyl-CoA + bicarbonate -> ADP + phosphate + H+ + malonyl-CoA  (c 03)
   Genes: ACC1 [YNR016C] and BPL1 [YDL141W]

58. r_2140
   21 H+ + 14 NADPH + acetyl-CoA + 7 malonyl-CoA -> 7 H2O + 14 NADP(+) + 7 CoA + 7 CO2 + palmitoyl-CoA  (c 03)
   Genes: FAS1 [YKL182W] and FAS2 [YPL231W]

59. r_0690
   NADP(+) + L-serine -> H+ + NADPH + L-alpha-formylglycine  (c 03)
   Genes: ORA1 [YMR226C]

60. r_0732
   NADP(+) + 5,10-methylenetetrahydrofolate <-> NADPH + 5,10-methenyl-THF  (c 03)
   Genes: ADE3 [YGR204W]

61. r_0725
   H2O + 5,10-methenyl-THF <-> H+ + 10-formyl-THF  (c 03)
   Genes: ADE3 [YGR204W]

62. r_0446
   ATP + formate + THF <-> ADP + phosphate + 10-formyl-THF  (c 03)
   Genes: ADE3 [YGR204W]

63. r_0499
   10-formyl-THF + 5-phospho-ribosyl-glycineamide -> H+ + 5'-phosphoribosyl-N-formylglycineamide + THF  (c 03)
   Genes: ADE8 [YDR408C]

64. r_0079
   ATP + H2O + L-glutamine + 5'-phosphoribosyl-N-formylglycineamide -> ADP + phosphate + H+ + L-glutamate + 5'-phosphoribosyl-N-formylglycineamidine  (c 03)
   Genes: ADE6 [YGR061C]

65. r_0855
   ATP + 5'-phosphoribosyl-N-formylglycineamidine -> ADP + phosphate + 2 H+ + 5'-phosphoribosyl-5-aminoimidazole  (c 03)
   Genes: ADE57 [YGL234W]

66. r_0911
   ATP + H2O + CO2 + 5'-phosphoribosyl-5-aminoimidazole -> ADP + phosphate + H+ + phosphoribosyl-carboxy-aminoimidazole  (c 03)
   Genes: ADE2 [YOR128C]

67. r_0908
   ATP + L-aspartate + phosphoribosyl-carboxy-aminoimidazole -> ADP + phosphate + H+ + 5'-phosphoribosyl-4-(N-succinocarboxamide)-5-aminoimidazole  (c 03)
   Genes: ADE1 [YAR015W]

68. r_0151
   5'-phosphoribosyl-4-(N-succinocarboxamide)-5-aminoimidazole -> AICAR + fumarate  (c 03)
   Genes: ADE13 [YLR359W]

69. r_0912
   AICAR + 10-formyl-THF <-> THF + phosphoribosyl-formamido-carboxamide  (c 03)
   Genes: ADE17 [YMR120C] or ADE16 [YLR028C]

70. r_0570
   phosphoribosyl-formamido-carboxamide <-> H2O + IMP  (c 03)
   Genes: ADE17 [YMR120C] or ADE16 [YLR028C]

71. r_0077
   H2O + IMP -> phosphate + inosine  (c 03)
   Genes: ISN1 [YOR155C]

72. r_0951
   phosphate + inosine <-> hypoxanthine + alpha-D-ribose 1-phosphate  (c 03)
   Genes: PNP1 [YLR209C]

73. r_0907
   alpha-D-ribose 1-phosphate <-> ribose-5-phosphate  (c 03)
   Genes: PGM2 [YMR105C] or PGM1 [YKL127W]

74. r_0916
   ATP + ribose-5-phosphate -> H+ + AMP + PRPP  (c 03)
   Genes: (PRS3 [YHL011C] and PRS1 [YKL181W]) or (PRS5 [YOL061W] and PRS4 [YBL068W]) or (PRS5 [YOL061W] and PRS2 [YER099C])

75. r_0139
   adenine + PRPP -> AMP + diphosphate  (c 03)
   Genes: APT1 [YML022W]

76. r_0202
   PRPP + anthranilate -> diphosphate + N-(5-phospho-beta-D-ribosyl)anthranilate  (c 03)
   Genes: TRP4 [YDR354W]

77. r_0913
   N-(5-phospho-beta-D-ribosyl)anthranilate -> 1-(2-carboxyphenylamino)-1-deoxy-D-ribulose 5-phosphate  (c 03)
   Genes: TRP1 [YDR007W]

78. r_0566
   H+ + 1-(2-carboxyphenylamino)-1-deoxy-D-ribulose 5-phosphate -> H2O + CO2 + 1-C-(indol-3-yl)glycerol 3-phosphate  (c 03)
   Genes: TRP3 [YKL211C]

79. r_1055
   L-serine + 1-C-(indol-3-yl)glycerol 3-phosphate -> H2O + glyceraldehyde 3-phosphate + L-tryptophan  (c 03)
   Genes: TRP5 [YGL026C]

80. r_0450
   D-fructose 1,6-bisphosphate <-> dihydroxyacetone phosphate + glyceraldehyde 3-phosphate  (c 03)
   Genes: FBA1 [YKL060C]

81. r_0491
   H+ + NADH + dihydroxyacetone phosphate -> NAD + glycerol 3-phosphate  (c 03)
   Genes: GPD2 [YOL059W] or GPD1 [YDL022W]

82. r_0990
   sedoheptulose 1,7-bisphosphate <-> D-erythrose 4-phosphate + dihydroxyacetone phosphate  (c 03)
   Genes: FBA1 [YKL060C]

83. r_0042
   H2O + D-erythrose 4-phosphate + phosphoenolpyruvate -> phosphate + 7-phospho-2-dehydro-3-deoxy-D-arabino-heptonic acid  (c 03)
   Genes: ARO3 [YDR035W] or ARO4 [YBR249C]

84. r_0040
   7-phospho-2-dehydro-3-deoxy-D-arabino-heptonic acid -> phosphate + 3-dehydroquinate  (c 03)
   Genes: ARO1 [YDR127W]

85. r_0039
   3-dehydroquinate -> H2O + 3-dehydroshikimate  (c 03)
   Genes: ARO1 [YDR127W]

86. r_0996
   H+ + NADPH + 3-dehydroshikimate -> NADP(+) + shikimate  (c 03)
   Genes: ARO1 [YDR127W]

87. r_0939
   NADP(+) + prephenate -> NADPH + CO2 + 3-(4-hydroxyphenyl)pyruvate  (c 03)
   Genes: TYR1 [YBR166C]

88. r_1063
   L-glutamate + 3-(4-hydroxyphenyl)pyruvate <-> 2-oxoglutarate + L-tyrosine  (c 03)
   Genes: ARO8 [YGL202W]

89. r_0471
   H+ + ammonium + NADPH + 2-oxoglutarate -> H2O + NADP(+) + L-glutamate  (c 03)
   Genes: GDH1 [YOR375C] or GDH3 [YAL062W]

90. r_0460
   ATP + L-glutamate + L-cysteine -> ADP + phosphate + H+ + L-gamma-glutamyl-L-cysteine  (c 03)
   Genes: GSH1 [YJL101C]

91. r_0485
   ATP + L-glycine + L-gamma-glutamyl-L-cysteine -> ADP + phosphate + H+ + glutathione  (c 03)
   Genes: GSH2 [YOL049W]

92. r_0443
   NAD + formaldehyde + glutathione -> H+ + NADH + S-formylglutathione  (c 03)
   Genes: SFA1 [YDL168W]

93. r_0987
   H2O + S-formylglutathione <-> H+ + formate + glutathione  (c 03)
   Genes: YJL068C

94. r_0445
   NAD + formate -> NADH + CO2  (c 03)
   Genes: FDH1 [YOR388C]

95. r_0457
   L-alanine + glutathione -> L-cysteinylglycine + L-gamma-glutamyl-L-alanine  (c 03)
   Genes: ECM38 [YLR299W]

96. r_0483
   hydrogen peroxide + 2 glutathione <-> 2 H2O + glutathione disulfide  (c 03)
   Genes: HYR1 [YIR037W] or GRX1 [YCL035C] or GPX2 [YBR244W] or GPX1 [YKL026C] or GRX2 [YDR513W]

97. r_0481
   H+ + NADPH + glutathione disulfide -> NADP(+) + 2 glutathione  (c 03)
   Genes: (GRX1 [YCL035C] and GLR1 [YPL091W]) or (GRX3 [YDR098C] and GLR1 [YPL091W]) or (GRX4 [YER174C] and GLR1 [YPL091W]) or (GRX2 [YDR513W] and GLR1 [YPL091W])

98. r_0697
   methylglyoxal + glutathione -> (R)-S-lactoylglutathione  (c 03)
   Genes: GLO1 [YML004C]

99. r_0553
   H2O + (R)-S-lactoylglutathione -> H+ + (R)-lactate + glutathione  (c 03)
   Genes: GLO2 [YDR272W]

100. r_1023
   H2O + NADP(+) + succinic semialdehyde -> 2 H+ + NADPH + succinate  (c 03)
   Genes: UGA2 [YBR006W]

101. r_0455
   fumarate + FADH2 <-> FAD + succinate  (c 03)
   Genes: FRD1 [YEL047C]

102. r_0815
   L-cysteine + O-succinyl-L-homoserine <-> H+ + L-cystathionine + succinate  (c 03)
   Genes: CYS3 [YAL012W]

103. r_0308
   H2O + L-cystathionine -> pyruvate + ammonium + L-homocysteine  (c 03)
   Genes: STR3 [YGL184C]

104. r_0085
   5-methyltetrahydropteroyltri-L-glutamic acid + L-homocysteine -> L-methionine + tetrahydropteroyltri-L-glutamic acid  (c 03)
   Genes: MET6 [YER091C]

105. r_0726
   ATP + H2O + L-methionine -> phosphate + S-adenosyl-L-methionine + diphosphate  (c 03)
   Genes: SAM1 [YLR180W] or SAM2 [YDR502C]

106. r_0059
   (2R,3S)-3-isopropylmalate + S-adenosyl-L-methionine -> 3-hydroxy-2-isopropyl-4-methoxy-4-oxobutanoate + S-adenosyl-L-homocysteine  (c 03)
   Genes: TMT1 [YER175C]

107. r_0144
   H2O + S-adenosyl-L-homocysteine -> L-homocysteine + adenosine  (c 03)
   Genes: SAH1 [YER043C]

108. r_0140
   H2O + H+ + adenosine -> ammonium + inosine  (c 03)
   Genes: AAH1 [YNL141W]

109. r_1850
   ATP + inosine -> ADP + H+ + IMP  (c 03)

110. r_0153
   IMP + GTP + L-aspartate -> phosphate + 2 H+ + adenylo-succinate + GDP  (c 03)
   Genes: ADE12 [YNL220W]

111. r_0152
   adenylo-succinate <-> AMP + fumarate  (c 03)
   Genes: ADE13 [YLR359W]

112. r_0207
   (N(omega)-L-arginino)succinic acid <-> fumarate + L-arginine  (c 03)
   Genes: ARG4 [YHR018C]

113. r_0452
   H2O + fumarate <-> (S)-malate  (c 03)
   Genes: FUM1 [YPL262W]

114. r_0714
   NAD + (S)-malate <-> H+ + NADH + oxaloacetate  (c 03)
   Genes: MDH2 [YOL126C]

115. r_0884
   ATP + oxaloacetate -> ADP + CO2 + phosphoenolpyruvate  (c 03)
   Genes: PCK1 [YKR097W]

116. r_0065
   phosphoenolpyruvate + 3-phosphoshikimic acid -> phosphate + 5-O-(1-carboxyvinyl)-3-phosphoshikimic acid  (c 03)
   Genes: ARO1 [YDR127W]

117. r_0279
   5-O-(1-carboxyvinyl)-3-phosphoshikimic acid -> phosphate + chorismate  (c 03)
   Genes: ARO2 [YGL148W]

118. r_0066
   chorismate + L-glutamine -> L-glutamate + 4-amino-4-deoxychorismate  (c 03)
   Genes: ABZ1 [YNR033W]

119. r_0067
   4-amino-4-deoxychorismate -> H+ + pyruvate + 4-aminobenzoate  (c 03)
   Genes: ABZ2 [YMR289W]

120. r_0958
   ATP + pyruvate + bicarbonate -> ADP + phosphate + H+ + oxaloacetate  (c 03)
   Genes: PYC2 [YBR218C] or PYC1 [YGL062W]

121. r_0959
   H+ + pyruvate -> CO2 + acetaldehyde  (c 03)
   Genes: PDC5 [YLR134W] or PDC6 [YGR087C] or PDC1 [YLR044C]

122. r_0095
   2 acetaldehyde -> (R)-acetoin  (c 03)
   Genes: PDC5 [YLR134W] or PDC6 [YGR087C] or PDC1 [YLR044C]

123. r_0960
   H+ + pyruvate + acetaldehyde -> (R)-acetoin + CO2  (c 03)
   Genes: PDC5 [YLR134W] or PDC6 [YGR087C] or PDC1 [YLR044C]

124. r_2115
   H+ + NADH + acetaldehyde -> NAD + ethanol  (c 03)
   Genes: ADH1 [YOL086C] or ADH5 [YBR145W]

125. r_0159
   acetyl-CoA + ethanol -> CoA + ethyl acetate  (c 03)
   Genes: ATF2 [YGR177C] or ATF1 [YOR377W]

126. r_0369
   H2O + ethyl acetate -> H+ + acetate + ethanol  (c 03)
   Genes: IAH1 [YOR126C]

127. r_0163
   NAD + ethanol -> H+ + NADH + acetaldehyde  (c 03)
   Genes: ADH2 [YMR303C]

128. r_2116
   H2O + NAD + acetaldehyde -> H+ + NADH + acetate  (c 03)
   Genes: ALD2 [YMR170C]

129. r_2112
   pyruvate + L-kynurenine <-> L-alanine + kynurenic acid  (c 03)
   Genes: BNA3 [YJL060W]

130. r_0094
   L-alanine + pimeloyl-CoA -> 4 H+ + CoA + CO2 + 8-amino-7-oxononanoate  (c 03)

131. r_0146
   S-adenosyl-L-methionine + 8-amino-7-oxononanoate <-> 7,8-diaminononanoate + S-adenosyl-4-methylthio-2-oxobutanoate  (c 03)
   Genes: BIO3 [YNR058W]

132. r_0335
   ATP + CO2 + 7,8-diaminononanoate <-> ADP + phosphate + 3 H+ + dethiobiotin  (c 03)
   Genes: BIO4 [YNR057C]

133. r_0229
   dethiobiotin + polysulphur <-> 2 H+ + biotin  (c 03)
   Genes: BIO2 [YGR286C]

134. r_0230
   ATP + H+ + biotin -> diphosphate + biotinyl-5'-AMP  (c 03)
   Genes: BPL1 [YDL141W]

135. r_0156
   L-alanine + glyoxylate -> pyruvate + L-glycine  (c 03)
   Genes: AGX1 [YFL030W]

136. r_0502
   L-serine + THF <-> H2O + 5,10-methylenetetrahydrofolate + L-glycine  (c 03)
   Genes: SHM2 [YLR058C]

137. r_0080
   2 H+ + NADPH + 5,10-methylenetetrahydrofolate -> NADP(+) + 5-methyltetrahydrofolate  (c 03)
   Genes: MET12 [YPL023C] or MET13 [YGL125W]

138. r_0727
   5-methyltetrahydrofolate + L-homocysteine -> H+ + L-methionine + THF  (c 03)
   Genes: MET6 [YER091C]

139. r_0729
   ATP + L-methionine + tRNA(Met), cytoplasmic -> AMP + diphosphate + Met-tRNA(Met)  (c 03)
   Genes: MES1 [YGR264C]

140. r_2133
   59.276 ATP [c 03] + 59.276 H2O [c 03] + 1.1348 (1->6)-beta-D-glucan [c 02] + 0.046 AMP [c 03] + 0.0036 dAMP [c 03] + 0.046 GMP [c 03] + 0.0447 CMP [c 03] + 0.0599 UMP [c 03] + 0.4588 Ala-tRNA(Ala) [c 03] + 0.0234 trehalose [c 03] + 0.1607 Arg-tRNA(Arg) [c 03] + 0.1017 Asn-tRNA(Asn) [c 03] + 0.2975 Asp-tRNA(Asp) [c 03] + 0.0066 Cys-tRNA(Cys) [c 03] + 0.0024 dCMP [c 03] + 0.0024 dGMP [c 03] + 0.0036 dTMP [c 03] + 0.5185 glycogen [c 03] + 0.1054 Gln-tRNA(Gln) [c 03] + 0.3018 Glu-tRNA(Glu) [c 03] + 0.2904 Gly-tRNA(Gly) [c 03] + 0.0663 His-tRNA(His) [c 03] + 0.1927 Ile-tRNA(Ile) [c 03] + 0.2964 Leu-tRNA(Leu) [c 03] + 0.2862 Lys-tRNA(Lys) [c 03] + 0.0507 Met-tRNA(Met) [c 03] + 0.1339 Phe-tRNA(Phe) [c 03] + 0.1647 Pro-tRNA(Pro) [c 03] + 0.00099 riboflavin [c 03] + 0.1854 Ser-tRNA(Ser) [c 03] + 0.02 sulphate [c 03] + 0.1914 Thr-tRNA(Thr) [c 03] + 0.0284 Trp-tRNA(Trp) [c 03] + 0.102 Tyr-tRNA(Tyr) [c 03] + 0.2646 Val-tRNA(Val) [c 03] + 1.1348 (1->3)-beta-D-glucan [c 03] + 0.8079 mannan [c 03] + lipid [c 03] -> 59.276 ADP [c 03] + 58.7 phosphate [c 03] + 59.305 H+ [c 03] + 0.4588 tRNA(Ala), cytoplasmic [c 03] + 0.1607 tRNA(Arg), cytoplasmic [c 03] + 0.1017 tRNA(Asn), cytoplasmic [c 03] + 0.2975 tRNA(Asp), cytoplasmic [c 03] + 0.0066 tRNA(Cys), cytoplasmic [c 03] + 0.1054 tRNA(Gln), cytoplasmic [c 03] + 0.3018 tRNA(Glu), cytoplasmic [c 03] + 0.2904 tRNA(Gly), cytoplasmic [c 03] + 0.0663 tRNA(His), cytoplasmic [c 03] + 0.1927 tRNA(Ile), cytoplasmic [c 03] + 0.2964 tRNA(Leu), cytoplasmic [c 03] + 0.2862 tRNA(Lys), cytoplasmic [c 03] + 0.0507 tRNA(Met), cytoplasmic [c 03] + 0.1339 tRNA(Phe), cytoplasmic [c 03] + 0.1647 tRNA(Pro), cytoplasmic [c 03] + 0.1854 tRNA(Ser), cytoplasmic [c 03] + 0.1914 tRNA(Thr), cytoplasmic [c 03] + 0.0284 tRNA(Trp), cytoplasmic [c 03] + 0.102 tRNA(Tyr), cytoplasmic [c 03] + 0.2646 tRNA(Val), cytoplasmic [c 03] + biomass [c 03]

141. r_0157
   ATP + L-alanine + tRNA(Ala), cytoplasmic -> AMP + diphosphate + Ala-tRNA(Ala)  (c 03)
   Genes: ALA1 [YOR335C]

142. r_0209
   ATP + L-arginine + tRNA(Arg), cytoplasmic -> AMP + diphosphate + Arg-tRNA(Arg)  (c 03)
   Genes: YDR341C

143. r_0212
   ATP + L-asparagine + tRNA(Asn), cytoplasmic -> AMP + diphosphate + Asn-tRNA(Asn)  (c 03)
   Genes: DED81 [YHR019C]

144. r_0220
   ATP + L-aspartate + tRNA(Asp), cytoplasmic -> AMP + diphosphate + Asp-tRNA(Asp)  (c 03)
   Genes: DPS1 [YLL018C]

145. r_0313
   ATP + L-cysteine + tRNA(Cys), cytoplasmic -> AMP + diphosphate + Cys-tRNA(Cys)  (c 03)
   Genes: CRS1 [YNL247W]

146. r_0478
   ATP + L-glutamine + tRNA(Gln), cytoplasmic -> AMP + diphosphate + Gln-tRNA(Gln)  (c 03)
   Genes: GLN4 [YOR168W]

147. r_0479
   ATP + L-glutamate + tRNA(Glu), cytoplasmic -> AMP + diphosphate + Glu-tRNA(Glu)  (c 03)
   Genes: GUS1 [YGL245W]

148. r_0512
   ATP + L-glycine + tRNA(Gly), cytoplasmic -> AMP + diphosphate + Gly-tRNA(Gly)  (c 03)
   Genes: GRS2 [YPR081C] or GRS1 [YBR121C]

149. r_0539
   ATP + L-histidine + tRNA(His), cytoplasmic -> AMP + diphosphate + His-tRNA(His)  (c 03)
   Genes: HTS1 [YPR033C]

150. r_0665
   ATP + L-isoleucine + tRNA(Ile), cytoplasmic -> AMP + diphosphate + Ile-tRNA(Ile)  (c 03)
   Genes: ILS1 [YBL076C]

151. r_0701
   ATP + L-leucine + tRNA(Leu), cytoplasmic -> AMP + diphosphate + Leu-tRNA(Leu)  (c 03)
   Genes: CDC60 [YPL160W]

152. r_0711
   ATP + L-lysine + tRNA(Lys), cytoplasmic -> AMP + diphosphate + Lys-tRNA(Lys)  (c 03)
   Genes: KRS1 [YDR037W]

153. r_0852
   ATP + L-phenylalanine + tRNA(Phe), cytoplasmic -> AMP + diphosphate + Phe-tRNA(Phe)  (c 03)
   Genes: FRS1 [YLR060W] and FRS2 [YFL022C]

154. r_0941
   ATP + L-proline + tRNA(Pro), cytoplasmic -> H+ + AMP + diphosphate + Pro-tRNA(Pro)  (c 03)
   Genes: YHR020W

155. r_0995
   ATP + L-serine + tRNA(Ser), cytoplasmic -> AMP + diphosphate + Ser-tRNA(Ser)  (c 03)
   Genes: DIA4 [YHR011W] or SES1 [YDR023W]

156. r_1042
   ATP + L-threonine + tRNA(Thr), cytoplasmic -> AMP + diphosphate + Thr-tRNA(Thr)  (c 03)
   Genes: THS1 [YIL078W]

157. r_1057
   ATP + L-tryptophan + tRNA(Trp), cytoplasmic -> AMP + diphosphate + Trp-tRNA(Trp)  (c 03)
   Genes: WRS1 [YOL097C]

158. r_1066
   ATP + L-tyrosine + tRNA(Tyr), cytoplasmic -> AMP + diphosphate + Tyr-tRNA(Tyr)  (c 03)
   Genes: TYS1 [YGR185C]

159. r_1089
   ATP + L-valine + tRNA(Val), cytoplasmic -> AMP + diphosphate + Val-tRNA(Val)  (c 03)
   Genes: VAS1 [YGR094W]

160. r_2110
   59.3 ATP + 59.3 H2O + 0.268 L-glutamate + 0.05 L-methionine + 0.051 AMP + 0.00359 dAMP + 0.051 GMP + 0.05 CMP + 0.357 L-alanine + 0.268 L-glutamine + 0.067 UMP + 0.172 L-aspartate + 0.325 L-glycine + 0.0234 trehalose + 0.136 L-arginine + 0.172 L-asparagine + 0.254 L-serine + 0.0429 L-cysteine + 0.00243 dCMP + 0.00243 dGMP + 0.00359 dTMP + 0.519 glycogen + 0.075 L-histidine + 0.172 L-isoleucine + 0.129 L-proline + 0.197 L-threonine + 0.028 L-tryptophan + 0.0965 L-tyrosine + 0.25 L-leucine + 0.239 L-lysine + 0.114 L-phenylalanine + 0.0009 riboflavin + 0.02 sulphate + 0.257 L-valine + 1.14 (1->3)-beta-D-glucan + 0.821 mannan + lipid -> 59.3 ADP + 59.3 phosphate + 58.7 H+ + biomass  (c 03)

161. r_1031
   ATP + L-glutamate + THF <-> ADP + phosphate + H+ + 5,6,7,8-tetrahydrofolyl-L-glutamic acid  (c 03)
   Genes: MET7 [YOR241W] or RMA1 [YKL132C]

162. r_0731
   NAD + 5,10-methylenetetrahydrofolate -> NADH + 5,10-methenyl-THF  (c 03)
   Genes: MTD1 [YKR080W]

163. r_1045
   5,10-methylenetetrahydrofolate + dUMP -> dihydrofolic acid + dTMP  (c 03)
   Genes: CDC21 [YOR074C]

164. r_0363
   ATP + dTMP -> ADP + dTDP  (c 03)
   Genes: CDC8 [YJR057W]

165. r_0799
   ATP + dTDP -> ADP + dTTP  (c 03)
   Genes: YNK1 [YKL067W]

166. r_1617
   H2O + dTMP -> phosphate + thymidine  (c 03)

167. r_1044
   phosphate + thymidine <-> 2-deoxy-D-ribofuranose 1-phosphate + thymine  (c 03)
   Genes: PNP1 [YLR209C]

168. r_0333
   phosphate + 2'-deoxyuridine <-> uracil + 2-deoxy-D-ribofuranose 1-phosphate  (c 03)
   Genes: PNP1 [YLR209C]

169. r_0946
   phosphate + 2'-deoxyadenosine <-> adenine + 2-deoxy-D-ribofuranose 1-phosphate  (c 03)
   Genes: PNP1 [YLR209C]

170. r_0947
   phosphate + 2'-deoxyguanosine <-> 2-deoxy-D-ribofuranose 1-phosphate + guanine  (c 03)
   Genes: PNP1 [YLR209C]

171. r_0948
   phosphate + 2'-deoxyinosine <-> hypoxanthine + 2-deoxy-D-ribofuranose 1-phosphate  (c 03)
   Genes: PNP1 [YLR209C]

172. r_0562
   hypoxanthine + PRPP -> IMP + diphosphate  (c 03)
   Genes: HPT1 [YDR399W]

173. r_0565
   H2O + NAD + IMP -> H+ + NADH + xanthosine-5-phosphate  (c 03)
   Genes: IMD3 [YLR432W] or IMD2 [YHR216W] or IMD4 [YML056C]

174. r_0514
   ATP + H2O + L-glutamine + xanthosine-5-phosphate -> 2 H+ + L-glutamate + AMP + GMP + diphosphate  (c 03)
   Genes: GUA1 [YMR217W]

175. r_0528
   ATP + GMP -> ADP + GDP  (c 03)
   Genes: GUK1 [YDR454C]

176. r_0529
   GMP + dATP <-> GDP + dADP  (c 03)
   Genes: GUK1 [YDR454C]

177. r_0796
   ATP + dADP -> ADP + dATP  (c 03)
   Genes: YNK1 [YKL067W]

178. r_1723
   H2O + H+ + dATP -> ammonium + dITP  (c 03)

179. r_0802
   ATP + dIDP <-> ADP + dITP  (c 03)
   Genes: YNK1 [YKL067W]

180. r_1725
   H2O + H+ + dADP -> ammonium + dIDP  (c 03)

181. r_1729
   ATP + dAMP <-> ADP + dADP  (c 03)

182. r_1619
   H2O + GMP -> phosphate + guanosine  (c 03)

183. r_0515
   H2O + guanosine -> D-ribose + guanine  (c 03)
   Genes: URH1 [YDR400W]

184. r_0969
   ATP + D-ribose -> ADP + H+ + ribose-5-phosphate  (c 03)
   Genes: RBK1 [YCR036W]

185. r_0982
   D-ribulose 5-phosphate <-> ribose-5-phosphate  (c 03)
   Genes: RKI1 [YOR095C]

186. r_1049
   ribose-5-phosphate + D-xylulose 5-phosphate <-> glyceraldehyde 3-phosphate + sedoheptulose 7-phosphate  (c 03)
   Genes: TKL1 [YPR074C] or TKL2 [YBR117C]

187. r_0486
   phosphate + NAD + glyceraldehyde 3-phosphate <-> H+ + NADH + 1,3-bisphospho-D-glycerate  (c 03)
   Genes: TDH2 [YJR009C] or TDH1 [YJL052W] or TDH3 [YGR192C]

188. r_0356
   1,3-bisphospho-D-glycerate <-> H+ + 2,3-bisphospho-D-glyceric acid  (c 03)
   Genes: GPM1 [YKL152C]

189. r_0892
   ADP + 1,3-bisphospho-D-glycerate <-> ATP + 3-phosphoglycerate  (c 03)
   Genes: PGK1 [YCR012W]

190. r_0891
   NAD + 3-phosphoglycerate -> H+ + NADH + 3-phospho-hydroxypyruvate  (c 03)
   Genes: SER33 [YIL074C] or SER3 [YER081W]

191. r_0918
   L-glutamate + 3-phospho-hydroxypyruvate -> 2-oxoglutarate + 3-phospho-serine  (c 03)
   Genes: SER1 [YOR184W]

192. r_0472
   H+ + NADH + 2-oxoglutarate + L-glutamine -> NAD + 2 L-glutamate  (c 03)
   Genes: GLT1 [YDL171C]

193. r_0468
   ATP + L-glutamate -> ADP + L-gamma-glutamyl phosphate  (c 03)
   Genes: PRO1 [YDR300C]

194. r_0473
   H+ + NADPH + L-gamma-glutamyl phosphate -> phosphate + NADP(+) + L-glutamic 5-semialdehyde  (c 03)
   Genes: PRO2 [YOR323C]

195. r_1887
   L-glutamic 5-semialdehyde <-> H2O + H+ + 1-pyrroline-5-carboxylate  (c 03)

196. r_0957
   2 H+ + NADPH + 1-pyrroline-5-carboxylate -> NADP(+) + L-proline  (c 03)
   Genes: PRO3 [YER023W]

197. r_0469
   H+ + L-glutamate -> CO2 + gamma-aminobutyrate  (c 03)
   Genes: GAD1 [YMR250W]

198. r_0470
   H2O + NAD + L-glutamate -> H+ + NADH + ammonium + 2-oxoglutarate  (c 03)
   Genes: GDH2 [YDL215C]

199. r_0663
   2-oxoglutarate + L-isoleucine <-> L-glutamate + (S)-3-methyl-2-oxopentanoate  (c 03)
   Genes: BAT2 [YJR148W]

200. r_0064
   H+ + (S)-3-methyl-2-oxopentanoate -> CO2 + 2-methylbutanal  (c 03)
   Genes: PDC5 [YLR134W] or THI3 [YDL080C] or PDC6 [YGR087C] or PDC1 [YLR044C]

201. r_0166
   H+ + NADH + 2-methylbutanal -> NAD + 2-methylbutanol  (c 03)
   Genes: ADH1 [YOL086C] or ADH5 [YBR145W] or SFA1 [YDL168W]

202. r_0158
   acetyl-CoA + 2-methylbutanol -> CoA + 2-methylbutyl acetate  (c 03)
   Genes: ATF2 [YGR177C] or ATF1 [YOR377W]

203. r_0168
   H+ + NADPH + 2-methylbutanal -> NADP(+) + 2-methylbutanol  (c 03)
   Genes: ADH7 [YCR105W] or YPR1 [YDR368W] or ADH6 [YMR318C]

204. r_0476
   ATP + ammonium + L-glutamate -> ADP + phosphate + H+ + L-glutamine  (c 03)
   Genes: GLN1 [YPR035W]

205. r_0203
   chorismate + L-glutamine -> H+ + pyruvate + L-glutamate + anthranilate  (c 03)
   Genes: TRP2 [YER090W] and TRP3 [YKL211C]

206. r_0538
   L-glutamate + 3-(imidazol-4-yl)-2-oxopropyl dihydrogen phosphate -> 2-oxoglutarate + L-histidinol phosphate  (c 03)
   Genes: HIS5 [YIL116W]

207. r_0681
   2-oxoglutarate + erythro-4-hydroxy-L-glutamic acid -> L-glutamate + 4-hydroxy-2-oxoglutarate  (c 03)
   Genes: AAT2 [YLR027C]

208. r_0699
   2-oxoglutarate + L-leucine <-> L-glutamate + 4-methyl-2-oxopentanoate  (c 03)
   Genes: BAT2 [YJR148W]

209. r_0072
   H+ + 4-methyl-2-oxopentanoate -> CO2 + 3-methylbutanal  (c 03)
   Genes: THI3 [YDL080C]

210. r_0179
   H+ + NADH + 3-methylbutanal -> NAD + isoamylol  (c 03)
   Genes: ADH1 [YOL086C] or ADH5 [YBR145W] or SFA1 [YDL168W]

211. r_0160
   acetyl-CoA + isoamylol -> CoA + isoamyl acetate  (c 03)
   Genes: ATF2 [YGR177C] or ATF1 [YOR377W]

212. r_0656
   H2O + isoamyl acetate -> H+ + acetate + isoamylol  (c 03)
   Genes: IAH1 [YOR126C]

213. r_0181
   H+ + NADPH + 3-methylbutanal -> NADP(+) + isoamylol  (c 03)
   Genes: ADH7 [YCR105W] or ADH6 [YMR318C]

214. r_0851
   2-oxoglutarate + L-phenylalanine <-> L-glutamate + keto-phenylpyruvate  (c 03)
   Genes: ARO8 [YGL202W]

215. r_0854
   H+ + keto-phenylpyruvate -> CO2 + phenylacetaldehyde  (c 03)
   Genes: ARO10 [YDR380W]

216. r_0169
   H+ + NADH + phenylacetaldehyde -> NAD + 2-phenylethanol  (c 03)
   Genes: ADH1 [YOL086C] or ADH5 [YBR145W] or SFA1 [YDL168W]

217. r_0162
   acetyl-CoA + 2-phenylethanol -> CoA + phenethyl acetate  (c 03)
   Genes: ATF2 [YGR177C] or ATF1 [YOR377W]

218. r_0171
   H+ + NADPH + phenylacetaldehyde -> NADP(+) + 2-phenylethanol  (c 03)
   Genes: ADH7 [YCR105W] or ADH6 [YMR318C]

219. r_0185
   H2O + NAD + phenylacetaldehyde -> 2 H+ + NADH + phenylacetic acid  (c 03)
   Genes: ALD3 [YMR169C] or ALD2 [YMR170C]

220. r_2117
   pyruvate + L-phenylalanine <-> L-alanine + keto-phenylpyruvate  (c 03)
   Genes: ARO9 [YHR137W]

221. r_2118
   L-tryptophan + keto-phenylpyruvate -> indole-3-pyruvate + L-phenylalanine  (c 03)
   Genes: ARO9 [YHR137W]

222. r_0567
   H+ + indole-3-pyruvate -> CO2 + indol-3-ylacetaldehyde  (c 03)
   Genes: PDC5 [YLR134W] or PDC6 [YGR087C] or PDC1 [YLR044C]

223. r_0186
   H+ + NADH + indol-3-ylacetaldehyde -> NAD + tryptophol  (c 03)
   Genes: ADH1 [YOL086C] or ADH5 [YBR145W] or SFA1 [YDL168W]

224. r_2119
   L-alanine + 3-(4-hydroxyphenyl)pyruvate <-> pyruvate + L-tyrosine  (c 03)
   Genes: ARO9 [YHR137W]

225. r_0695
   10-formyl-THF + L-tyrosine -> H+ + THF + N-formyl-L-tyrosine  (c 03)
   Genes: DIT1 [YDR403W]

226. r_0763
   H+ + NADPH + 2 N-formyl-L-tyrosine -> NADP(+) + N,N'-diformyldityrosine  (c 03)
   Genes: DIT2 [YDR402C] and DIT1 [YDR403W]

227. r_0989
   H+ + NADPH + L-glutamate + L-allysine -> H2O + NADP(+) + L-saccharopine  (c 03)
   Genes: LYS9 [YNR050C]

228. r_0988
   H2O + NAD + L-saccharopine -> H+ + NADH + 2-oxoglutarate + L-lysine  (c 03)
   Genes: LYS1 [YIR034C]

229. r_0819
   2-oxoglutarate + ornithine -> L-glutamate + L-glutamic 5-semialdehyde  (c 03)
   Genes: CAR2 [YLR438W]

230. r_1087
   2-oxoglutarate + L-valine <-> L-glutamate + 3-methyl-2-oxobutanoate  (c 03)
   Genes: BAT2 [YJR148W]

231. r_0062
   H+ + 3-methyl-2-oxobutanoate -> CO2 + isobutyraldehyde  (c 03)
   Genes: PDC5 [YLR134W] or PDC6 [YGR087C] or PDC1 [YLR044C]

232. r_0182
   H+ + NADH + isobutyraldehyde -> NAD + isobutanol  (c 03)
   Genes: ADH1 [YOL086C] or ADH5 [YBR145W] or SFA1 [YDL168W]

233. r_0161
   acetyl-CoA + isobutanol -> CoA + isobutyl acetate  (c 03)
   Genes: ATF2 [YGR177C] or ATF1 [YOR377W]

234. r_0657
   H2O + isobutyl acetate -> H+ + acetate + isobutanol  (c 03)
   Genes: IAH1 [YOR126C]

235. r_0184
   H+ + NADPH + isobutyraldehyde -> NADP(+) + isobutanol  (c 03)
   Genes: ADH7 [YCR105W] or ADH6 [YMR318C]

236. r_1029
   2-oxoglutarate + oxygen + taurine -> H+ + CO2 + succinate + sulphite + aminoacetaldehyde  (c 03)
   Genes: JLP1 [YLL057C]

237. r_1027
   5 H+ + 3 NADPH + sulphite -> 3 H2O + 3 NADP(+) + hydrogen sulfide  (c 03)
   Genes: MET5 [YJR137C] and MET10 [YFR030W]

238. r_0312
   hydrogen sulfide + O-acetyl-L-serine -> H+ + acetate + L-cysteine  (c 03)
   Genes: MET17 [YLR303W]

239. r_0311
   L-cysteine + O-acetyl-L-homoserine -> H+ + acetate + L-cystathionine  (c 03)
   Genes: STR2 [YJR130C]

240. r_0310
   H2O + L-cystathionine -> ammonium + 2-oxobutanoate + L-cysteine  (c 03)
   Genes: CYS3 [YAL012W]

241. r_2070
   H+ + L-glycine + L-cysteine + O-acetyl-L-homoserine + ribose-5-phosphate -> 3 H2O + pyruvate + ammonium + CO2 + gamma-aminobutyrate + acetate + 4-methyl-5-(2-phosphonooxyethyl)thiazole  (c 03)

242. r_1036
   H+ + 4-methyl-5-(2-phosphonooxyethyl)thiazole + 4-amino-2-methyl-5-diphosphomethylpyrimidine -> diphosphate + TMP  (c 03)
   Genes: THI6 [YPL214C]

243. r_2064
   H2O + TMP -> phosphate + thiamine  (c 03)

244. r_1034
   ATP + thiamine -> H+ + AMP + TDP  (c 03)
   Genes: THI80 [YOR143C]

245. r_1035
   ATP + TDP -> ADP + TTP  (c 03)
   Genes: THI80 [YOR143C]

246. r_2065
   H2O + thiamine -> H+ + 5-(2-hydroxyethyl)-4-methylthiazole + 4-amino-5-hydroxymethyl-2-methylpyrimidine  (c 03)

247. r_0561
   ATP + 4-amino-5-hydroxymethyl-2-methylpyrimidine -> ADP + H+ + 4-amino-2-methyl-5-phosphomethylpyrimidine  (c 03)
   Genes: THI21 [YPL258C] or THI22 [YPR121W] or THI20 [YOL055C]

248. r_0903
   ATP + 4-amino-2-methyl-5-phosphomethylpyrimidine -> ADP + 4-amino-2-methyl-5-diphosphomethylpyrimidine  (c 03)
   Genes: THI21 [YPL258C] or THI22 [YPR121W] or THI20 [YOL055C]

249. r_0556
   ATP + 5-(2-hydroxyethyl)-4-methylthiazole -> ADP + H+ + 4-methyl-5-(2-phosphonooxyethyl)thiazole  (c 03)
   Genes: THI6 [YPL214C]

250. r_2069
   ATP + TMP -> ADP + TDP  (c 03)

251. r_2071
   H+ + L-glycine + L-cysteine + O-acetyl-L-homoserine + D-xylulose 5-phosphate -> 3 H2O + pyruvate + ammonium + CO2 + gamma-aminobutyrate + acetate + 4-methyl-5-(2-phosphonooxyethyl)thiazole  (c 03)

252. r_0813
   O-acetyl-L-homoserine + hydrogen sulfide -> H+ + L-homocysteine + acetate  (c 03)
   Genes: MET17 [YLR303W]

253. r_0309
   L-homocysteine + L-serine -> H2O + L-cystathionine  (c 03)
   Genes: CYS4 [YGR155W]

254. r_0544
   S-adenosyl-L-methionine + L-homocysteine -> H+ + L-methionine + S-adenosyl-L-homocysteine  (c 03)
   Genes: SAM4 [YPL273W] or MHT1 [YLL062C]

255. r_1056
   2-oxoglutarate + L-tryptophan -> L-glutamate + indole-3-pyruvate  (c 03)
   Genes: ARO8 [YGL202W]

256. r_0537
   H2O + L-histidinol phosphate -> phosphate + L-histidinol  (c 03)
   Genes: HIS2 [YFR025C]

257. r_0536
   H2O + 2 NAD + L-histidinol -> 3 H+ + 2 NADH + L-histidine  (c 03)
   Genes: HIS4 [YCL030C]

258. r_0541
   S-adenosyl-L-methionine + L-histidine -> H+ + S-adenosyl-L-homocysteine + N(pros)-methyl-L-histidine  (c 03)
   Genes: HMT1 [YBR034C]

259. r_0211
   ATP + H2O + L-glutamine + L-aspartate -> H+ + L-glutamate + AMP + diphosphate + L-asparagine  (c 03)
   Genes: ASN2 [YGR124W] or ASN1 [YPR145W]

260. r_0679
   H2O + L-asparagine -> ammonium + L-aspartate  (c 03)
   Genes: ASP1 [YDR321W]

261. r_0208
   ATP + L-aspartate + L-citrulline <-> H+ + AMP + diphosphate + (N(omega)-L-arginino)succinic acid  (c 03)
   Genes: ARG1 [YOL058W]

262. r_0214
   L-aspartate + carbamoyl phosphate -> phosphate + H+ + N-carbamoyl-L-aspartate  (c 03)
   Genes: URA2 [YJL130C]

263. r_0349
   H2O + (S)-dihydroorotate <-> H+ + N-carbamoyl-L-aspartate  (c 03)
   Genes: URA4 [YLR420W]

264. r_0215
   ATP + L-aspartate -> ADP + 4-phospho-L-aspartate  (c 03)
   Genes: HOM3 [YER052C]

265. r_0219
   H+ + NADPH + 4-phospho-L-aspartate -> phosphate + NADP(+) + L-aspartate 4-semialdehyde  (c 03)
   Genes: HOM2 [YDR158W]

266. r_0547
   H+ + NADPH + L-aspartate 4-semialdehyde -> NADP(+) + L-homoserine  (c 03)
   Genes: HOM6 [YJR139C]

267. r_0548
   ATP + L-homoserine -> ADP + H+ + O-phospho-L-homoserine  (c 03)
   Genes: THR1 [YHR025W]

268. r_1041
   H2O + O-phospho-L-homoserine -> phosphate + L-threonine  (c 03)
   Genes: THR4 [YCR053W]

269. r_0692
   L-threonine -> ammonium + 2-oxobutanoate  (c 03)
   Genes: CHA1 [YCL064C]

270. r_1040
   L-threonine -> acetaldehyde + L-glycine  (c 03)
   Genes: GLY1 [YEL046C]

271. r_0914
   ATP + L-glycine + 5-phosphoribosylamine -> ADP + phosphate + H+ + 5-phospho-ribosyl-glycineamide  (c 03)
   Genes: ADE57 [YGL234W]

272. r_0549
   acetyl-CoA + L-homoserine -> CoA + O-acetyl-L-homoserine  (c 03)
   Genes: MET2 [YNL277W]

273. r_0812
   O-acetyl-L-homoserine + methanethiol -> H+ + L-methionine + acetate  (c 03)
   Genes: MET17 [YLR303W]

274. r_0250
   2 ATP + H2O + L-glutamine + bicarbonate -> 2 ADP + phosphate + 2 H+ + L-glutamate + carbamoyl phosphate  (c 03)
   Genes: (CPA2 [YJR109C] and CPA1 [YOR303W]) or URA2 [YJL130C]

275. r_0816
   ornithine + carbamoyl phosphate -> phosphate + H+ + L-citrulline  (c 03)
   Genes: ARG3 [YJL088W]

276. r_0306
   ATP + H2O + L-glutamine + UTP -> ADP + phosphate + 2 H+ + L-glutamate + CTP  (c 03)
   Genes: URA7 [YBL039C] or URA8 [YJR103W]

277. r_0274
   H+ + choline phosphate + CTP -> diphosphate + CDP-choline  (c 03)
   Genes: PCT1 [YGR202C]

278. r_0360
   CTP + dolichol -> H+ + CDP + dolichyl phosphate  (c 03)
   Genes: SEC59 [YMR013C]

279. r_0792
   H2O + CDP -> phosphate + H+ + CMP  (c 03)
   Genes: YND1 [YER005W]

280. r_0795
   ATP + CDP -> ADP + CTP  (c 03)
   Genes: YNK1 [YKL067W]

281. r_0736
   CTP + (R)-mevalonate -> H+ + CDP + (R)-5-phosphomevalonic acid  (c 03)
   Genes: ERG12 [YMR208W]

282. r_0976
   CDP + TRX1 -> H2O + TRX1 disulphide + dCDP  (c 03)
   Genes: RNR1 [YER070W] or RNR4 [YGR180C] or RNR2 [YJL026W] or RNR3 [YIL066C]

283. r_0797
   ATP + dCDP -> ADP + dCTP  (c 03)
   Genes: YNK1 [YKL067W]

284. r_0327
   H2O + H+ + dCTP -> ammonium + dUTP  (c 03)
   Genes: DCD1 [YHR144C]

285. r_0364
   H2O + dUTP -> H+ + diphosphate + dUMP  (c 03)
   Genes: DUT1 [YBR252W]

286. r_0326
   H2O + H+ + dCMP <-> ammonium + dUMP  (c 03)
   Genes: DCD1 [YHR144C]

287. r_1079
   ATP + dUMP -> ADP + dUDP  (c 03)
   Genes: URA6 [YKL024C]

288. r_0803
   ATP + dUDP <-> ADP + dUTP  (c 03)
   Genes: YNK1 [YKL067W]

289. r_1618
   H2O + dUMP -> phosphate + 2'-deoxyuridine  (c 03)

290. r_1734
   ATP + 2'-deoxyuridine -> ADP + H+ + dUMP  (c 03)

291. r_1704
   ATP + dCMP <-> ADP + dCDP  (c 03)

292. r_1038
   H+ + NADPH + TRX1 disulphide -> NADP(+) + TRX1  (c 03)
   Genes: TRR1 [YDR353W] or (TRR1 [YDR353W] and TRX2 [YGR209C]) or (TRR1 [YDR353W] and TRX1 [YLR043C])

293. r_0550
   hydrogen peroxide + TRX1 -> 2 H2O + TRX1 disulphide  (c 03)
   Genes: (TSA2 [YDR453C] and TRX2 [YGR209C]) or (TRX1 [YLR043C] and TSA2 [YDR453C])

294. r_0883
   3'-phospho-5'-adenylyl sulfate + TRX1 -> 2 H+ + adenosine 3',5'-bismonophosphate + TRX1 disulphide + sulphite  (c 03)
   Genes: (MET16 [YPR167C] and TRX2 [YGR209C]) or (TRX1 [YLR043C] and MET16 [YPR167C])

295. r_0032
   H2O + adenosine 3',5'-bismonophosphate -> phosphate + AMP  (c 03)
   Genes: MET22 [YOL064C]

296. r_0970
   ATP + TRX1 -> H2O + dATP + TRX1 disulphide  (c 03)
   Genes: TRX2 [YGR209C]

297. r_0971
   CTP + TRX1 -> H2O + dCTP + TRX1 disulphide  (c 03)
   Genes: TRX2 [YGR209C]

298. r_0972
   GTP + TRX1 -> H2O + TRX1 disulphide + dGTP  (c 03)
   Genes: TRX2 [YGR209C]

299. r_1975
   H2O + dGTP -> phosphate + H+ + dGDP  (c 03)

300. r_0330
   ATP + dGMP <-> ADP + dGDP  (c 03)
   Genes: GUK1 [YDR454C]